Transport, Vacuolar in Staphylococcus simulans
Subsystem of KBase model GCF_001559115.1, a genome-scale metabolic model of Staphylococcus simulans. It holds 3 reactions and 3 genes.
The model file names no subsystems; reactions are grouped by the subsystem or pathway that their identifiers have in BiGG, VMH, KEGG or MetaCyc, so a group may be only a fragment of its pathway.

- H2O [cytosol] => H2O [extracellular space]. H2Ot5, no gene assigned.
- L-Glutamate [extracellular space] + H+ [extracellular space] <=> L-Glutamate [cytosol] + H+ [cytosol]. GLUt2, encoded by AL483_RS02820 and AL483_RS00435.
- L-Lysine [cytosol] + H+ [extracellular space] <=> L-Lysine [extracellular space] + H+ [cytosol]. L-lysine transport out via proton antiport reversible, encoded by AL483_RS09500.

Genes: AL483_RS02820, AL483_RS00435, AL483_RS09500